GCF_022693565.1 (pascalaldo/bigg_models_data): Starch and sucrose metabolism
Organism: an organism or community that the file does not name
9 reactions and 11 genes.
The model file names no subsystems; reactions are grouped by the subsystem or pathway that their identifiers have in BiGG, VMH, KEGG or MetaCyc, so a group may be only a fragment of its pathway.

1. 6PHBG_2
   Cellobiose 6 phosphate C12H21O14P + H2O → D-Glucose 6-phosphate + D-Glucose + 2 H+  (cytosol)
   Genes: CLOINNGCF_022693565_03975 or CLOINNGCF_022693565_06200 or CLOINNGCF_022693565_12440 or CLOINNGCF_022693565_14900

2. Beta-fructofuranosidase (FFSD1r)
   H2O + Alpha,alpha'-Trehalose 6-phosphate ⇌ D-Fructose + D-Glucose 6-phosphate  (cytosol)
   Genes: CLOINNGCF_022693565_18580

3. Maltose 6  phosphate glucosidase (MAL6PG), EC 3.2.1.122
   H2O + Maltose 6'-phosphate ⇌ D-Glucose 6-phosphate + D-Glucose  (cytosol)
   Genes: CLOINNGCF_022693565_03975 or CLOINNGCF_022693565_18580

4. Beta-glucosidase (BGLA), EC 3.2.1.21, 3.2.1.74
   Cellobiose + H2O ⇌ 2 D-Glucose  (cytosol)
   Genes: CLOINNGCF_022693565_18940

5. Beta-glucoside kinase (BGLK)
   ATP + Cellobiose + H2O → ADP + D-Glucose 6-phosphate + D-Glucose + H+  (cytosol)
   Genes: CLOINNGCF_022693565_15925

6. FFSD_2
   H2O + Sucrose 6-phosphate → Beta-D-fructose + D-Glucose 6-phosphate  (cytosol)
   Genes: CLOINNGCF_022693565_10150

7. Alpha glucosidase (MALT), EC 3.2.1.20
   H2O + Maltose → 2 D-Glucose  (cytosol)
   Genes: CLOINNGCF_022693565_08555

8. MNXR86162 (PEPA)
   Maltose + Phosphate → H2O + Maltose 6'-phosphate  (cytosol)
   Genes: CLOINNGCF_022693565_08550

9. PGMT_2
   Beta D Glucose 1 phosphate → D-Glucose 6-phosphate  (cytosol)
   Genes: CLOINNGCF_022693565_11155

Genes: CLOINNGCF_022693565_03975, CLOINNGCF_022693565_06200, CLOINNGCF_022693565_12440, CLOINNGCF_022693565_14900, CLOINNGCF_022693565_18940, CLOINNGCF_022693565_15925, CLOINNGCF_022693565_18580, CLOINNGCF_022693565_10150, CLOINNGCF_022693565_08555, CLOINNGCF_022693565_08550, CLOINNGCF_022693565_11155